De Novo Triacylglycerol Biosynthesis TG(14:0/18:3(9Z,12Z,15Z)/22:2(13Z,16Z)) (SMP0064158, PW065168)

Organism: Mus musculus
Category: Metabolic

Reactions and transport
1. NADH + Dihydroxyacetone phosphate + Hydrogen Ion => NAD + Glycerol 3-phosphate; enzyme: Glycerol-3-phosphate dehydrogenase [NAD(+)], cytoplasmic (Gpd1)
2. Tetradecanoyl-CoA + Glycerol 3-phosphate => Coenzyme A + LPA(14:0/0:0); enzyme: Glycerol-3-phosphate acyltransferase 1, mitochondrial (Gpam)
3. Transport: LPA(14:0/0:0) [Mitochondrial Outer Membrane] => LPA(14:0/0:0) [Endoplasmic Reticulum Membrane]
4. alpha-Linolenoyl-CoA + LPA(14:0/0:0) => Coenzyme A + PA(14:0/18:3(9Z,12Z,15Z)); enzyme: 1-acyl-sn-glycerol-3-phosphate acyltransferase beta (Agpat2)
5. Water + PA(14:0/18:3(9Z,12Z,15Z)) => DG(14:0/18:3(9Z,12Z,15Z)/0:0) + Phosphate; enzyme: Phosphatidate phosphatase LPIN1 (Lpin1)
6. DG(14:0/18:3(9Z,12Z,15Z)/0:0) + Docosadienoyl-CoA => Coenzyme A + TG(14:0/18:3(9Z,12Z,15Z)/22:2(13Z,16Z)); enzyme: Diacylglycerol O-acyltransferase 1 (Dgat1)

Linked pathways
Glycolysis via Dihydroxyacetone phosphate

Proteins
Diacylglycerol O-acyltransferase 1 (Dgat1, Q9Z2A7); Glycerol-3-phosphate acyltransferase 1, mitochondrial (Gpam, Q61586); Phosphatidate phosphatase LPIN1 (Lpin1, Q91ZP3); 1-acyl-sn-glycerol-3-phosphate acyltransferase beta (Agpat2, Q8K3K7); Glycerol-3-phosphate dehydrogenase [NAD(+)], cytoplasmic (Gpd1, P13707)

Metabolites
Coenzyme A; DG(14:0/18:3(9Z,12Z,15Z)/0:0); Dihydroxyacetone phosphate; Docosadienoyl-CoA; Glycerol 3-phosphate; Hydrogen Ion; LPA(14:0/0:0); NAD; NADH; PA(14:0/18:3(9Z,12Z,15Z)); Phosphate; TG(14:0/18:3(9Z,12Z,15Z)/22:2(13Z,16Z)); Tetradecanoyl-CoA; Water; alpha-Linolenoyl-CoA

Summary
A triglyceride (TG, triacylglycerol, TAG, or triacylglyceride) is an ester derived from glycerol and three fatty acids. Triglycerides are the main constituents of body fat in humans and other animals, as well as vegetable fat. They are also present in the blood to enable the bidirectional transference of adipose fat and blood glucose from the liver, and are a major component of human skin oils (Wikipedia). De novo biosynthesis of triglycerides is also known as the phosphatidic acid pathway, and it is mainly associated with the liver and adipose tissue. All membrane-localized enzymes are coloured dark green in the image. First, dihydroxyacetone phosphate (or glycerone phosphate) from glycolysis is used by the cytosolic enzyme glycerol-3-phosphate dehydrogenase [NAD(+)] to synthesize sn-glycerol 3-phosphate. Second, the mitochondrial outer membrane enzyme glycerol-3-phosphate acyltransferase esterifies an acyl-group to the sn-1 position of sn-glycerol 3-phosphate to form 1-acyl-sn-glycerol 3-phosphate (lysophosphatidic acid or LPA). The next three steps are localized to the endoplasmic reticulum membrane. The enzyme 1-acyl-sn-glycerol-3-phosphate acyltransferase converts LPA into phosphatidic acid (1,2-diacyl-sn-glycerol 3-phosphate) by esterifying an acyl-group to the sn-2 position of the glycerol backbone. Next, magnesium-dependent phosphatidate phosphatase catalyzes the conversion of phosphatidic acid into diacylglycerol. Last, the enzyme diacylglycerol O-acyltransferase synthesizes triacylglycerol from diacylglycerol and a fatty acyl-CoA.